One subsystem of blankName (saracardoso/Metabolic_Models), a genome-scale metabolic model of Homo sapiens: 35 reactions and 21 genes.

1. MAR05258
   albumin + 608 ATP + 1216 H2O → 608 ADP + 63 alanine + 27 arginine + 17 asparagine + 36 aspartate + 35 cysteine + 62 glutamate + 20 glutamine + 13 glycine + 619 H+ + 16 histidine + 9 isoleucine + 64 leucine + 60 lysine + 7 methionine + 35 phenylalanine + 608 Pi + 24 proline + 28 serine + 29 threonine + 2 tryptophan + 19 tyrosine + 43 valine  (cytosol)
   Genes: ALB Closed in the default model.

2. MAR05259
   albumin [lysosome] + 608 ATP [lysosome] + 1216 H2O [lysosome] → 608 ADP [lysosome] + 63 alanine [lysosome] + 27 arginine [lysosome] + 17 asparagine [lysosome] + 36 aspartate [lysosome] + 35 cysteine [lysosome] + 62 glutamate [lysosome] + 20 glutamine [lysosome] + 13 glycine [lysosome] + 619 H+ [cytosol] + 16 histidine [lysosome] + 9 isoleucine [lysosome] + 64 leucine [lysosome] + 60 lysine [lysosome] + 7 methionine [lysosome] + 35 phenylalanine [lysosome] + 608 Pi [lysosome] + 24 proline [lysosome] + 28 serine [lysosome] + 29 threonine [lysosome] + 2 tryptophan [lysosome] + 19 tyrosine [lysosome] + 43 valine [lysosome]
   Genes: CTSA or CTSG or LGMN or CTSZ or CTSH or CTSC or CTSD or NAPSA or CTSL or CTSV or CTSK or CTSS or CTSB or TPP1 or CTSW or CTSF or CTSE or CTSO Closed in the default model.

3. MAR05260
   antichymotrypsin + 422 ATP + 844 H2O → 422 ADP + 34 alanine + 16 arginine + 19 asparagine + 25 aspartate + 3 cysteine + 29 glutamate + 17 glutamine + 16 glycine + 434 H+ + 9 histidine + 20 isoleucine + 59 leucine + 26 lysine + 14 methionine + 25 phenylalanine + 422 Pi + 16 proline + 30 serine + 29 threonine + 3 tryptophan + 9 tyrosine + 24 valine  (cytosol) Closed in the default model.

4. MAR05261
   antichymotrypsin + 422 ATP + 844 H2O → 422 ADP + 34 alanine + 16 arginine + 19 asparagine + 25 aspartate + 3 cysteine + 29 glutamate + 17 glutamine + 16 glycine + 434 H+ + 9 histidine + 20 isoleucine + 59 leucine + 26 lysine + 14 methionine + 25 phenylalanine + 422 Pi + 16 proline + 30 serine + 29 threonine + 3 tryptophan + 9 tyrosine + 24 valine  (lysosome)
   Genes: CTSA or CTSG or LGMN or CTSZ or CTSH or CTSC or CTSD or NAPSA or CTSL or CTSV or CTSK or CTSS or CTSB or TPP1 or CTSW or CTSF or CTSE or CTSO Closed in the default model.

5. MAR05262
   antitrypsin + 417 ATP + 834 H2O → 417 ADP + 26 alanine + 7 arginine + 19 asparagine + 24 aspartate + 3 cysteine + 32 glutamate + 18 glutamine + 24 glycine + 432 H+ + 13 histidine + 20 isoleucine + 51 leucine + 34 lysine + 10 methionine + 27 phenylalanine + 417 Pi + 19 proline + 25 serine + 30 threonine + 3 tryptophan + 6 tyrosine + 27 valine  (cytosol) Closed in the default model.

6. MAR05263
   antitrypsin + 417 ATP + 834 H2O → 417 ADP + 26 alanine + 7 arginine + 19 asparagine + 24 aspartate + 3 cysteine + 32 glutamate + 18 glutamine + 24 glycine + 432 H+ + 13 histidine + 20 isoleucine + 51 leucine + 34 lysine + 10 methionine + 27 phenylalanine + 417 Pi + 19 proline + 25 serine + 30 threonine + 3 tryptophan + 6 tyrosine + 27 valine  (lysosome)
   Genes: CTSA or CTSG or LGMN or CTSZ or CTSH or CTSC or CTSD or NAPSA or CTSL or CTSV or CTSK or CTSS or CTSB or TPP1 or CTSW or CTSF or CTSE or CTSO Closed in the default model.

7. MAR05264
   apoB100 + 4560 ATP + 9120 H2O → 4560 ADP + 275 alanine + 150 arginine + 247 asparagine + 233 aspartate + 25 cysteine + 298 glutamate + 230 glutamine + 207 glycine + 4584 H+ + 115 histidine + 285 isoleucine + 533 leucine + 357 lysine + 79 methionine + 224 phenylalanine + 4560 Pi + 171 proline + 392 serine + 300 threonine + 37 tryptophan + 151 tyrosine + 252 valine  (cytosol) Closed in the default model.

8. MAR05265
   apoB100 + 4560 ATP + 9120 H2O → 4560 ADP + 275 alanine + 150 arginine + 247 asparagine + 233 aspartate + 25 cysteine + 298 glutamate + 230 glutamine + 207 glycine + 4584 H+ + 115 histidine + 285 isoleucine + 533 leucine + 357 lysine + 79 methionine + 224 phenylalanine + 4560 Pi + 171 proline + 392 serine + 300 threonine + 37 tryptophan + 151 tyrosine + 252 valine  (lysosome)
   Genes: CTSA or CTSG or LGMN or CTSZ or CTSH or CTSC or CTSD or NAPSA or CTSL or CTSV or CTSK or CTSS or CTSB or TPP1 or CTSW or CTSF or CTSE or CTSO

9. MAR05266
   apo-[ACP] + 123 ATP + 246 H2O → 123 ADP + 11 alanine + 9 arginine + asparagine + 8 aspartate + 2 cysteine + 5 glutamate + 7 glutamine + 6 glycine + 123 H+ + histidine + 4 isoleucine + 20 leucine + 4 lysine + 5 methionine + 3 phenylalanine + 123 Pi + 9 proline + 8 serine + 6 threonine + 4 tyrosine + 11 valine  (cytosol) Closed in the default model.

10. MAR05267
   86 ATP + 172 H2O + mitoApo-[ACP] → 86 ADP + 3 alanine + arginine + asparagine + 13 aspartate + cysteine + 9 glutamate + 3 glutamine + 3 glycine + 100 H+ + histidine + 8 isoleucine + 10 leucine + 7 lysine + 5 methionine + 3 phenylalanine + 86 Pi + 5 proline + 3 serine + threonine + 4 tyrosine + 6 valine  (mitochondria) Closed in the default model.

11. MAR05268
   apoC1 + 82 ATP + 164 H2O → 82 ADP + 5 alanine + 4 arginine + asparagine + 4 aspartate + 8 glutamate + 3 glutamine + 3 glycine + 81 H+ + 4 isoleucine + 12 leucine + 9 lysine + 2 methionine + 4 phenylalanine + 82 Pi + 4 proline + 9 serine + 3 threonine + tryptophan + 7 valine  (cytosol) Closed in the default model.

12. MAR05269
   apoC2 + 100 ATP + 200 H2O → 100 ADP + 7 alanine + 2 arginine + asparagine + 4 aspartate + 8 glutamate + 8 glutamine + 5 glycine + 104 H+ + isoleucine + 15 leucine + 6 lysine + 3 methionine + 4 phenylalanine + 100 Pi + 5 proline + 9 serine + 10 threonine + tryptophan + 5 tyrosine + 7 valine  (cytosol) Closed in the default model.

13. MAR05270
   apoC3 + 98 ATP + 196 H2O → 98 ADP + 15 alanine + 4 arginine + 7 aspartate + 5 glutamate + 6 glutamine + 3 glycine + 100 H+ + histidine + 11 leucine + 6 lysine + 3 methionine + 4 phenylalanine + 98 Pi + 3 proline + 12 serine + 5 threonine + 3 tryptophan + 2 tyrosine + 9 valine  (cytosol) Closed in the default model.

14. MAR05271
   2673 ATP + fibrinogen + 5346 H2O → 2673 ADP + 134 alanine + 134 arginine + 138 asparagine + 176 aspartate + 48 cysteine + 186 glutamate + 110 glutamine + 262 glycine + 2747 H+ + 62 histidine + 104 isoleucine + 166 leucine + 154 lysine + 48 methionine + 98 phenylalanine + 2673 Pi + 114 proline + 278 serine + 182 threonine + 60 tryptophan + 98 tyrosine + 122 valine  (cytosol) Closed in the default model.

15. MAR05272
   2673 ATP + fibrinogen + 5346 H2O → 2673 ADP + 134 alanine + 134 arginine + 138 asparagine + 176 aspartate + 48 cysteine + 186 glutamate + 110 glutamine + 262 glycine + 2747 H+ + 62 histidine + 104 isoleucine + 166 leucine + 154 lysine + 48 methionine + 98 phenylalanine + 2673 Pi + 114 proline + 278 serine + 182 threonine + 60 tryptophan + 98 tyrosine + 122 valine  (lysosome)
   Genes: CTSA or CTSG or LGMN or CTSZ or CTSH or CTSC or CTSD or NAPSA or CTSL or CTSV or CTSK or CTSS or CTSB or TPP1 or CTSW or CTSF or CTSE or CTSO Closed in the default model.

16. MAR05273
   405 ATP + 810 H2O + haptoglobin → 405 ADP + 30 alanine + 9 arginine + 21 asparagine + 25 aspartate + 12 cysteine + 25 glutamate + 17 glutamine + 31 glycine + 411 H+ + 13 histidine + 18 isoleucine + 31 leucine + 35 lysine + 5 methionine + 8 phenylalanine + 405 Pi + 21 proline + 18 serine + 22 threonine + 8 tryptophan + 21 tyrosine + 36 valine  (cytosol) Closed in the default model.

17. MAR05274
   405 ATP + 810 H2O + haptoglobin → 405 ADP + 30 alanine + 9 arginine + 21 asparagine + 25 aspartate + 12 cysteine + 25 glutamate + 17 glutamine + 31 glycine + 411 H+ + 13 histidine + 18 isoleucine + 31 leucine + 35 lysine + 5 methionine + 8 phenylalanine + 405 Pi + 21 proline + 18 serine + 22 threonine + 8 tryptophan + 21 tyrosine + 36 valine  (lysosome)
   Genes: CTSA or CTSG or LGMN or CTSZ or CTSH or CTSC or CTSD or NAPSA or CTSL or CTSV or CTSK or CTSS or CTSB or TPP1 or CTSW or CTSF or CTSE or CTSO Closed in the default model.

18. MAR05275
   809 ATP + 1618 H2O + plasminogen → 809 ADP + 37 alanine + 42 arginine + 40 asparagine + 36 aspartate + 48 cysteine + 56 glutamate + 31 glutamine + 62 glycine + 810 H+ + 24 histidine + 22 isoleucine + 48 leucine + 49 lysine + 11 methionine + 21 phenylalanine + 809 Pi + 69 proline + 56 serine + 61 threonine + 19 tryptophan + 30 tyrosine + 48 valine  (cytosol) Closed in the default model.

19. MAR05276
   809 ATP + 1618 H2O + plasminogen → 809 ADP + 37 alanine + 42 arginine + 40 asparagine + 36 aspartate + 48 cysteine + 56 glutamate + 31 glutamine + 62 glycine + 810 H+ + 24 histidine + 22 isoleucine + 48 leucine + 49 lysine + 11 methionine + 21 phenylalanine + 809 Pi + 69 proline + 56 serine + 61 threonine + 19 tryptophan + 30 tyrosine + 48 valine  (lysosome)
   Genes: CTSA or CTSG or LGMN or CTSZ or CTSH or CTSC or CTSD or NAPSA or CTSL or CTSV or CTSK or CTSS or CTSB or TPP1 or CTSW or CTSF or CTSE or CTSO Closed in the default model.

20. MAR05277
   621 ATP + 1242 H2O + prothrombin → 621 ADP + 42 alanine + 44 arginine + 25 asparagine + 35 aspartate + 26 cysteine + 51 glutamate + 26 glutamine + 49 glycine + 634 H+ + 13 histidine + 22 isoleucine + 51 leucine + 29 lysine + 9 methionine + 21 phenylalanine + 621 Pi + 33 proline + 38 serine + 36 threonine + 14 tryptophan + 21 tyrosine + 37 valine  (cytosol) Closed in the default model.

21. MAR05278
   621 ATP + 1242 H2O + prothrombin → 621 ADP + 42 alanine + 44 arginine + 25 asparagine + 35 aspartate + 26 cysteine + 51 glutamate + 26 glutamine + 49 glycine + 634 H+ + 13 histidine + 22 isoleucine + 51 leucine + 29 lysine + 9 methionine + 21 phenylalanine + 621 Pi + 33 proline + 38 serine + 36 threonine + 14 tryptophan + 21 tyrosine + 37 valine  (lysosome)
   Genes: CTSA or CTSG or LGMN or CTSZ or CTSH or CTSC or CTSD or NAPSA or CTSL or CTSV or CTSK or CTSS or CTSB or TPP1 or CTSW or CTSF or CTSE or CTSO Closed in the default model.

22. MAR05279
   MAM00186c + 697 ATP + 1394 H2O → 697 ADP + 61 alanine + 27 arginine + 34 asparagine + 45 aspartate + 40 cysteine + 42 glutamate + 17 glutamine + 52 glycine + 699 H+ + 19 histidine + 15 isoleucine + 65 leucine + 58 lysine + 10 methionine + 28 phenylalanine + 697 Pi + 32 proline + 41 serine + 30 threonine + 8 tryptophan + 26 tyrosine + 48 valine  (cytosol) Closed in the default model.

23. MAR05280
   MAM00186l + 697 ATP + 1394 H2O → 697 ADP + 61 alanine + 27 arginine + 34 asparagine + 45 aspartate + 40 cysteine + 42 glutamate + 17 glutamine + 52 glycine + 699 H+ + 19 histidine + 15 isoleucine + 65 leucine + 58 lysine + 10 methionine + 28 phenylalanine + 697 Pi + 32 proline + 41 serine + 30 threonine + 8 tryptophan + 26 tyrosine + 48 valine  (lysosome)
   Genes: CTSA or CTSG or LGMN or CTSZ or CTSH or CTSC or CTSD or NAPSA or CTSL or CTSV or CTSK or CTSS or CTSB or TPP1 or CTSW or CTSF or CTSE or CTSO Closed in the default model.

24. MAR05281
   apoE + 316 ATP + 632 H2O → 316 ADP + 39 alanine + 34 arginine + asparagine + 11 aspartate + 2 cysteine + 40 glutamate + 32 glutamine + 18 glycine + 320 H+ + 2 histidine + 2 isoleucine + 41 leucine + 13 lysine + 8 methionine + 4 phenylalanine + 316 Pi + 8 proline + 14 serine + 12 threonine + 8 tryptophan + 4 tyrosine + 24 valine  (cytosol) Closed in the default model.

25. MAR05282
   apoE + 316 ATP + 632 H2O → 316 ADP + 39 alanine + 34 arginine + asparagine + 11 aspartate + 2 cysteine + 40 glutamate + 32 glutamine + 18 glycine + 320 H+ + 2 histidine + 2 isoleucine + 41 leucine + 13 lysine + 8 methionine + 4 phenylalanine + 316 Pi + 8 proline + 14 serine + 12 threonine + 8 tryptophan + 4 tyrosine + 24 valine  (lysosome)
   Genes: CTSA or CTSG or LGMN or CTSZ or CTSH or CTSC or CTSD or NAPSA or CTSL or CTSV or CTSK or CTSS or CTSB or TPP1 or CTSW or CTSF or CTSE or CTSO

26. MAR05283
   apoA1 + 266 ATP + 532 H2O → 266 ADP + 23 alanine + 17 arginine + 5 asparagine + 16 aspartate + 30 glutamate + 19 glutamine + 11 glycine + 273 H+ + 6 histidine + 41 leucine + 22 lysine + 4 methionine + 8 phenylalanine + 266 Pi + 10 proline + 16 serine + 12 threonine + 5 tryptophan + 7 tyrosine + 15 valine  (cytosol) Closed in the default model.

27. MAR05284
   apoA1 + 266 ATP + 532 H2O → 266 ADP + 23 alanine + 17 arginine + 5 asparagine + 16 aspartate + 30 glutamate + 19 glutamine + 11 glycine + 273 H+ + 6 histidine + 41 leucine + 22 lysine + 4 methionine + 8 phenylalanine + 266 Pi + 10 proline + 16 serine + 12 threonine + 5 tryptophan + 7 tyrosine + 15 valine  (lysosome)
   Genes: CTSA or CTSG or LGMN or CTSZ or CTSH or CTSC or CTSD or NAPSA or CTSL or CTSV or CTSK or CTSS or CTSB or TPP1 or CTSW or CTSF or CTSE or CTSO Closed in the default model.

28. MAR05285
   284 ATP + 568 H2O + STAR → 284 ADP + 21 alanine + 20 arginine + 11 asparagine + 10 aspartate + 5 cysteine + 22 glutamate + 17 glutamine + 21 glycine + 277 H+ + 6 histidine + 10 isoleucine + 31 leucine + 19 lysine + 12 methionine + 6 phenylalanine + 284 Pi + 12 proline + 20 serine + 12 threonine + 5 tryptophan + 4 tyrosine + 21 valine  (lysosome)
   Genes: CTSA or CTSG or LGMN or CTSZ or CTSH or CTSC or CTSD or NAPSA or CTSL or CTSV or CTSK or CTSS or CTSB or TPP1 or CTSW or CTSF or CTSE or CTSO Closed in the default model.

29. MAR05286
   192 ATP + GM2A + 384 H2O → 192 ADP + 10 alanine + 4 arginine + 3 asparagine + 9 aspartate + 8 cysteine + 11 glutamate + 4 glutamine + 13 glycine + 197 H+ + 3 histidine + 12 isoleucine + 28 leucine + 11 lysine + 4 methionine + 5 phenylalanine + 192 Pi + 19 proline + 20 serine + 10 threonine + 3 tryptophan + 4 tyrosine + 12 valine  (lysosome)
   Genes: CTSA or CTSG or LGMN or CTSZ or CTSH or CTSC or CTSD or NAPSA or CTSL or CTSV or CTSK or CTSS or CTSB or TPP1 or CTSW or CTSF or CTSE or CTSO Closed in the default model.

30. MAR05287
   apocytochrome-C + 324 ATP + 648 H2O → 324 ADP + 38 alanine + 23 arginine + 5 asparagine + 14 aspartate + 6 cysteine + 15 glutamate + 7 glutamine + 28 glycine + 316 H+ + 10 histidine + 6 isoleucine + 37 leucine + 14 lysine + 14 methionine + 10 phenylalanine + 324 Pi + 26 proline + 25 serine + 10 threonine + 3 tryptophan + 14 tyrosine + 20 valine  (lysosome)
   Genes: CTSA or CTSG or LGMN or CTSZ or CTSH or CTSC or CTSD or NAPSA or CTSL or CTSV or CTSK or CTSS or CTSB or TPP1 or CTSW or CTSF or CTSE or CTSO Closed in the default model.

31. MAR05288, EC 4.2.1.134
   349 ATP + glycogenin + 698 H2O → 349 ADP + 22 alanine + 12 arginine + 12 asparagine + 26 aspartate + 6 cysteine + 15 glutamate + 14 glutamine + 18 glycine + 360 H+ + 9 histidine + 12 isoleucine + 39 leucine + 18 lysine + 8 methionine + 20 phenylalanine + 349 Pi + 15 proline + 31 serine + 25 threonine + 7 tryptophan + 13 tyrosine + 28 valine  (cytosol)
   Genes: HACD1 or HACD2
   Evidence: PMID 10395894, 10721716, 15489334, 8602861, 8661012

32. MAR05290
   apoB48 + 4562 ATP + 9124 H2O → 4562 ADP + 276 alanine + 150 arginine + 245 asparagine + 234 aspartate + 24 cysteine + 297 glutamate + 231 glutamine + 207 glycine + 4587 H+ + 114 histidine + 287 isoleucine + 536 leucine + 356 lysine + 79 methionine + 224 phenylalanine + 4562 Pi + 171 proline + 393 serine + 299 threonine + 37 tryptophan + 153 tyrosine + 250 valine  (lysosome)
   Genes: CTSA or CTSG or LGMN or CTSZ or CTSH or CTSC or CTSD or NAPSA or CTSL or CTSV or CTSK or CTSS or CTSB or TPP1 or CTSW or CTSF or CTSE or CTSO

33. MAR05291
   474 ATP + 948 H2O + LPL → 474 ADP + 34 alanine + 22 arginine + 20 asparagine + 22 aspartate + 10 cysteine + 31 glutamate + 13 glutamine + 32 glycine + 470 H+ + 16 histidine + 25 isoleucine + 38 leucine + 35 lysine + 7 methionine + 21 phenylalanine + 474 Pi + 20 proline + 43 serine + 25 threonine + 9 tryptophan + 17 tyrosine + 35 valine  (lysosome) Closed in the default model.

34. MAR09817
   104 ATP + 208 H2O + thioredoxin → 104 ADP + 8 alanine + 3 asparagine + 7 aspartate + 5 cysteine + 10 glutamate + 5 glutamine + 5 glycine + 109 H+ + histidine + 4 isoleucine + 6 leucine + 12 lysine + 3 methionine + 9 phenylalanine + 104 Pi + 3 proline + 7 serine + 4 threonine + tryptophan + tyrosine + 11 valine  (cytosol) Closed in the default model.

35. MAR09818
   165 ATP + 330 H2O + mitothioredoxin → 165 ADP + 11 alanine + 9 arginine + 4 asparagine + 12 aspartate + 3 cysteine + 6 glutamate + 10 glutamine + 10 glycine + 163 H+ + 3 histidine + 9 isoleucine + 15 leucine + 11 lysine + 4 methionine + 6 phenylalanine + 165 Pi + 12 proline + 8 serine + 12 threonine + 2 tryptophan + 2 tyrosine + 17 valine  (cytosol) Closed in the default model.

Genes: ALB, CTSA, CTSG, LGMN, CTSZ, CTSH, CTSC, CTSD, NAPSA, CTSL, CTSV, CTSK, CTSS, CTSB, TPP1, CTSW, CTSF, CTSE, CTSO, HACD1, HACD2

Subsystem: Protein degradation